A KEGG organism pathway
Organism: Nocardia farcinica NCTC11134 (Prokaryotes > Bacteria > Actinomycetota > Nocardia)
Projected from a reference pathway through KEGG orthologs, so not all of it need apply to this organism.
Only part of this genome's gene assignments is listed here.

Reactions
- Penicillin => Penicilloic acid. Penicillin + H2O <=> Penicilloic acid (R06363, EC 3.5.2.6). Catalysed by beta-lactamase class A: bla (ERS450000_01790).

Name of this pathway: Penicillin and cephalosporin biosynthesis - Nocardia farcinica NCTC11134
KEGG pathway nfr00311
Class: Metabolism > Biosynthesis of other secondary metabolites
